AGORA2 Acinetobacter baumannii AB TG2028: Ubiquinone and other terpenoid-quinone biosynthesis
Organism: Acinetobacter baumannii AB TG2028
20 reactions and 8 genes.

- 2-Octaprenyl-3-methyl-6-methoxy-1,4-benzoquinone + NADPH + O2 -> H2O + NADP+ + 2-Octaprenyl-3-methyl-5-hydroxy-6-methoxy-1,4-benzoquinone in the cytosol. oxidoreductase (EC 1.14.13.-), encoded by 1221278.3.806_16.peg.
- S-Adenosyl-L-methionine + 2-Octaprenyl-3-methyl-5-hydroxy-6-methoxy-1,4-benzoquinone <-> S-Adenosyl-L-homocysteine + Ubiquinone-8 in the cytosol. 3-demethylubiquinone-9 3-o-methyltransferase (EC 2.1.1.64), encoded by 1221278.3.1242_11.peg or 1221278.3.1242_11.peg.
- 2-Demethylmenaquinone 8 + S-Adenosyl-L-methionine <-> S-Adenosyl-L-homocysteine + H+ + Menaquinone 8 in the cytosol. S-adenosylmethione:2-demthylmenaquinone methyltransferase (menaquinone 8), encoded by 1221278.3.843.peg.
- chorismate -> 4-hydroxybenzoate + Pyruvate in the cytosol. Chorismate pyruvate lyase (EC 4.1.3.40), encoded by 1221278.3.3248_1.peg.
- 4-hydroxybenzoate + all-trans-Octaprenyl diphosphate -> 3-Octaprenyl-4-hydroxybenzoate + Diphosphate in the cytosol. Hydroxybenzoate octaprenyltransferase (EC 2.5.1.39), encoded by 1221278.3.3247_4.peg.
- 3-Octaprenyl-4-hydroxybenzoate + H+ -> 2-Octaprenylphenol + CO2 in the cytosol. Octaprenyl-hydroxybenzoate decarboxylase (EC 4.1.1.-), encoded by 1221278.3.840_7.peg.
- 2-Octaprenylphenol + 2 ATP + 3 H2O + NAD+ -> 2-Octaprenyl-6-hydroxyphenol + 2 ADP + 3 H+ + NADH + 2 phosphate in the cytosol. 2-Octaprenylphenol hydroxylase (anaerobic), no gene assigned.
- 2-Octaprenyl-6-hydroxyphenol + S-Adenosyl-L-methionine -> 2-Octaprenyl-6-methoxyphenol + S-Adenosyl-L-homocysteine + H+ in the cytosol. 2-octaprenyl-6-hydroxyphenol methylase (EC 2.1.1.222, 2.1.1.64), encoded by 1221278.3.1242_11.peg or 1221278.3.1242_11.peg.
- 2-Octaprenyl-6-methoxyphenol + O2 -> 2-Octaprenyl-6-methoxy-1,4-benzoquinone + H2O in the cytosol. 2-octaprenyl-6-methoxyphenol hydroxylase (EC 1.14.13.-), encoded by 1221278.3.805.peg.
- 2-Octaprenyl-6-methoxyphenol + 2 ATP + 3 H2O + NAD+ -> 2-Octaprenyl-6-methoxy-1,4-benzoquinol + 2 ADP + 3 H+ + NADH + 2 phosphate in the cytosol. 2-octaprenyl-6-methoxyphenol hydroxylase (anaerobic) (EC 1.14.13.-), no gene assigned.
- 2-Octaprenyl-6-methoxy-1,4-benzoquinol + S-Adenosyl-L-methionine -> 2-Octaprenyl-3-methyl-6-methoxy- 1,4-benzoquinol + S-Adenosyl-L-homocysteine + H+ in the cytosol. 2-Octaprenyl-6-methoxy-benzoquinol methylase (EC 2.1.1.201), no gene assigned.
- 2-Octaprenyl-3-methyl-6-methoxy- 1,4-benzoquinol + 2 ATP + 3 H2O + NAD+ -> 2-Octaprenyl-3-methyl-5-hydroxy-6-methoxy-1,4-benzoquinol + 2 ADP + 3 H+ + NADH + 2 phosphate in the cytosol. 2-Octaprenyl-3-methyl-6-methoxy-1,4-benzoquinol hydroxylase (anaerobic) (EC 1.14.13.-), no gene assigned.
- 2-Octaprenyl-3-methyl-5-hydroxy-6-methoxy-1,4-benzoquinol + S-Adenosyl-L-methionine -> S-Adenosyl-L-homocysteine + H+ + Ubiquinol-8 in the cytosol. 3-Dimethylubiquinonol 3-methyltransferase (EC 2.1.1.64), no gene assigned.
- 2-Oxoglutarate + H+ + Isochorismate <-> 2-Succinyl-6-hydroxy-2,4-cyclohexadiene-1-carboxylate + CO2 + Pyruvate in the cytosol. 2 succinyl 6 hydroxy 2 4 cyclohexadiene 1 carboxylate synthase (EC 4.2.99.20, 2.2.1.9), no gene assigned.
- 2-Succinyl-6-hydroxy-2,4-cyclohexadiene-1-carboxylate -> H2O + o-Succinylbenzoate in the cytosol. O-succinylbenzoate-CoA synthase (EC 4.2.1.-), no gene assigned.
- ATP + CoA + o-Succinylbenzoate -> AMP + Diphosphate + O-Succinylbenzoyl-CoA in the cytosol. o-succinylbenzoate-CoA ligase (EC 6.2.1.26), no gene assigned.
- O-Succinylbenzoyl-CoA -> CoA + 1,4-Dihydroxy-2-naphthoate in the cytosol. naphthoate synthase (EC 4.1.3.36), no gene assigned.
- 1,4-Dihydroxy-2-naphthoate + H+ + all-trans-Octaprenyl diphosphate -> 2-Demethylmenaquinol 8 + CO2 + Diphosphate in the cytosol. 1,4-dihydroxy-2-naphthoate octaprenyltransferase (EC 2.5.1.74), no gene assigned.
- 2-Demethylmenaquinol 8 + S-Adenosyl-L-methionine -> S-Adenosyl-L-homocysteine + H+ + Menaquinol 8 in the cytosol. S-adenosylmethione:2-demthylmenaquinole methyltransferase (menaquinone 8) (EC 2.1.1.163), no gene assigned.
- chorismate <-> Isochorismate in the cytosol. isochorismate synthase (EC 5.4.99.6), encoded by B775_RS0116950.

Genes: 1221278.3.806_16.peg, 1221278.3.805.peg, 1221278.3.843.peg, 1221278.3.3248_1.peg, 1221278.3.1242_11.peg, 1221278.3.3247_4.peg, B775_RS0116950, 1221278.3.840_7.peg